Pantothenate and CoA biosynthesis in Listeria monocytogenes serotype 1/2a str. 04-5457
Subsystem of 1196181.4 (emmamglass/PATHGENN), a genome-scale metabolic model of Listeria monocytogenes serotype 1/2a str. 04-5457. It holds 14 reactions and 13 genes.
The model file names no subsystems; reactions are grouped by the subsystem or pathway that their identifiers have in BiGG, VMH, KEGG or MetaCyc, so a group may be only a fragment of its pathway.
Gene identifiers with a prefix, such as lmn:LM5578_2208, appear to be sequence matches in KEGG and can belong to other species.

- 2 Pyruvate + H+ -> ALCTT + CO2 in the cytosol. Acetolactate Synthase (EC 2.2.1.6), encoded by lmn:LM5578_2208 or lmn:LM5578_2185 or lmo:lmo1985.
- NADPH + H+ + ALCTT <-> NADP + 2,3-Dihydroxy-isovalerate in the cytosol. 2,3-Dihydroxy-3-Methylbutanoate:Nadp+ Oxidoreductase (Isomerizing) (EC 1.1.1.86), encoded by lmn:LM5578_2188.
- 2,3-Dihydroxy-isovalerate -> H2O + 3-Methyl-2-oxobutanoate in the cytosol. 2,3-Dihydroxy-3-methylbutanoate hydro-lyase (EC 4.2.1.9), encoded by lmn:LM5578_2184.
- H2O + 3-Methyl-2-oxobutanoate + 5-10-Methylenetetrahydrofolate <-> Tetrahydrofolate + 2-Dehydropantoate in the cytosol. 3-CH3-2-OXOBUTANOATE-OH-CH3-XFER-RXN (EC 2.1.2.11), encoded by lmo:lmo1902.
- Pantoate + NADP <-> 2-Dehydropantoate + NADPH + H+ in the cytosol. (R)-Pantoate:NADP+ 2-oxidoreductase (EC 1.1.1.169), encoded by lmn:LM5578_2248.
- apo-ACP + CoA <-> ACP + Adenosine 3-5-bisphosphate in the cytosol. CoA:apo-[acyl-carrier-protein] pantetheinephosphotransferase (EC 2.7.8.-, 2.7.8.7), encoded by lmo:lmo0885.
- Pantetheine + ATP <-> Phosphopantetheine + ADP + H+ in the cytosol. ATP:pantothenate 4'-phosphotransferase (EC 2.7.1.33, 2.7.1.34), encoded by lmn:LM5578_2797 or lmo:lmo0922.
- ATP + Phosphopantetheine -> Dephospho-CoA + PPi in the cytosol. Pantetheine-Phosphate Adenylyltransferase (EC 2.7.7.3), encoded by lmn:LM5578_2253.
- ATP + Dephospho-CoA -> ADP + CoA + H+ in the cytosol. Dephospho-Coa Kinase (EC 2.7.1.24), encoded by lmo:lmo1563.
- N-Pantothenoylcysteine + ATP <-> ADP + H+ + (R)-4'-Phosphopantothenoyl-L-cysteine in the cytosol. ATP:pantothenate 4'-phosphotransferase (EC 2.7.1.33), encoded by lmn:LM5578_2797 or lmo:lmo0922.
- (R)-4'-Phosphopantothenoyl-L-cysteine + H+ -> Phosphopantetheine + CO2 in the cytosol. N-[(R)-4'-Phosphopantothenoyl]-L-cysteine carboxy-lyase (EC 4.1.1.36), encoded by lmn:LM5578_2027.
- H2O [cytosol] + ATP [cytosol] + PAN [extracellular] -> ADP [cytosol] + Phosphate [cytosol] + H+ [cytosol] + PAN [cytosol]. ATP:pantothenate 4-phosphotransferase, no gene assigned.
- ATP + PAN <-> ADP + H+ + 4-phosphopantothenate in the cytosol. ATP:pantothenate 4'-phosphotransferase (EC 2.7.1.33), encoded by lmn:LM5578_2797 or lmo:lmo0922.
- 4-phosphopantothenate + L-Cysteine + CTP -> CMP + PPi + 2 H+ + (R)-4'-Phosphopantothenoyl-L-cysteine in the cytosol. (R)-4'-Phosphopantothenate:L-Cysteine Ligase (EC 6.3.2.5), encoded by lmn:LM5578_2027.

Genes: lmn:LM5578_2027, lmn:LM5578_2184, lmn:LM5578_2208, lmn:LM5578_2185, lmo:lmo1985, lmo:lmo0885, lmn:LM5578_2248, lmn:LM5578_2253, lmo:lmo1902, lmn:LM5578_2797, lmo:lmo0922, lmo:lmo1563, lmn:LM5578_2188